Path2Models BMID000000141391: Pantothenate and CoA biosynthesis
Organism: Rhodobacter capsulatus (strain ATCC BAA-309 / NBRC 16581 / SB1003)
22 reactions and 29 genes.
The model assigns no subsystems; reactions are grouped by the KEGG pathway of their KEGG reaction, so a group may be only a fragment of its pathway. Arrows are two-way because the pipeline did not curate directions.

1. pyruvate:pyruvate acetaldehydetransferase (decarboxylating) (MNXR392_i), EC 2.2.1.6, 4.1.3.18
   H(+) + 2 pyruvate <-> CO(2) + 2-acetyllactate  (intracellular)
   Genes: ilvN [RCAP_rcc01542] or RCAP_RS07645 [RCAP_rcc01543] or MetaCyc_GJIY_1566_MONOMER or MetaCyc_GJIY_1567_MONOMER
   KEGG R00006, R00226

2. 2,3-Dihydroxy-3-methylbutanoate:NADP+ oxidoreductase (isomerizing) (MNXR3145_i), EC 1.1.1.86
   H(+) + 2-acetyllactate + NADPH <-> NADP(+) + 2,3-dihydroxy-3-methylbutanoate  (intracellular)
   Genes: ilvC [RCAP_rcc01214] or MetaCyc_GJIY_1235_MONOMER
   KEGG R03051, R04439

3. 2,3-Dihydroxy-3-methylbutanoate hydro-lyase (MNXR1535_i), EC 4.2.1.9
   2,3-dihydroxy-3-methylbutanoate <-> H2O + 3-methyl-2-oxobutanoate  (intracellular)
   Genes: ilvD [RCAP_rcc02993] or MetaCyc_GJIY_3033_MONOMER
   KEGG R01209, R04441

4. L-Valine:2-oxoglutarate aminotransferase (MNXR32586_i), EC 2.6.1.42, 2.6.1.6
   3-methyl-2-oxobutanoate + L-glutamate <-> L-valine zwitterion + 2-oxoglutarate  (intracellular)
   Genes: RCAP_RS13695 [RCAP_rcc02765] or RCAP_RS15940 [RCAP_rcc03227] or MetaCyc_GJIY_2803_MONOMER or MetaCyc_GJIY_3271_MONOMER
   KEGG R01214

5. 5,10-Methylenetetrahydrofolate:3-methyl-2-oxobutanoate hydroxymethyltransferase (MNXR3626_i), EC 2.1.2.11
   (6R)-5,10-methylenetetrahydrofolate + H2O + 3-methyl-2-oxobutanoate <-> (6S)-5,6,7,8-tetrahydrofolate + 2-dehydropantoate  (intracellular)
   Genes: panB [RCAP_rcc00428] or MetaCyc_GJIY_439_MONOMER
   KEGG R01226

6. (R)-Pantoate:NADP+ 2-oxidoreductase (MNXR1788_i), EC 1.1.1.169
   H(+) + NADPH + 2-dehydropantoate <-> NADP(+) + (R)-pantoate  (intracellular)
   KEGG R02472

7. 5,6-Dihydrouracil:NADP+ oxidoreductase (MNXR1810_i), EC 1.3.1.1, 1.3.1.2
   H(+) + uracil + NADPH <-> NADP(+) + 5,6-dihydrouracil  (intracellular)
   Genes: MetaCyc_GJIY_2560_MONOMER
   KEGG R00978

8. 5,6-Dihydrouracil amidohydrolase (MNXR1580_i), EC 3.5.2.2
   H2O + 5,6-dihydrouracil <-> H(+) + N-carbamoyl-beta-alaninate  (intracellular)
   Genes: hydA [RCAP_rcc02525] or MetaCyc_GJIY_2557_MONOMER
   KEGG R02269

9. N-Carbamoyl-beta-alanine amidohydrolase (MNXR5290_i), EC 3.5.1.6
   2 H(+) + H2O + N-carbamoyl-beta-alaninate <-> CO(2) + beta-alanine zwitterion + NH4(+)  (intracellular)
   KEGG R00905

10. (R)-Pantoate:beta-alanine ligase (AMP-forming) (MNXR4088_i), EC 6.3.2.1
   H(+) + diphosphate(3-) + AMP + (R)-pantothenate <-> beta-alanine zwitterion + ATP + (R)-pantoate  (intracellular)
   Genes: panC [RCAP_rcc00427] or MetaCyc_GJIY_438_MONOMER
   KEGG R02473

11. Pantothenate amidohydrolase (MNXR6078_i), EC 3.5.1.22
   H2O + (R)-pantothenate <-> beta-alanine zwitterion + (R)-pantoate  (intracellular)
   Genes: panC [RCAP_rcc00427]
   KEGG R02474

12. N-[(R)-4'-Phosphopantothenoyl]-L-cysteine carboxy-lyase (MNXR4382_i), EC 4.1.1.36
   H(+) + N-[(R)-4-phosphonatopantothenoyl]-L-cysteinate <-> CO(2) + D-pantetheine 4'-phosphate  (intracellular)
   Genes: coaBC [RCAP_rcc00456] or MetaCyc_GJIY_467_MONOMER
   KEGG R03269

13. ATP:pantothenate 4'-phosphotransferase (MNXR5843_i), EC 2.7.1.33, 2.7.1.34
   H(+) + D-pantetheine 4'-phosphate + ADP <-> pantetheine + ATP  (intracellular)
   Genes: RCAP_RS07625 [RCAP_rcc01539]
   KEGG R02971

14. ATP:pantetheine-4'-phosphate adenylyltransferase (MNXR4514_i), EC 2.7.7.3
   H(+) + ATP + D-pantetheine 4'-phosphate <-> diphosphate(3-) + 3'-dephospho-CoA(2-)  (intracellular)
   Genes: coaD [RCAP_rcc01567] or MetaCyc_GJIY_1591_MONOMER
   KEGG R03035

15. ATP:dephospho-CoA 3'-phosphotransferase (MNXR1772_i), EC 2.7.1.24
   H(+) + CoA + ADP <-> ATP + 3'-dephospho-CoA(2-)  (intracellular)
   Genes: coaE [RCAP_rcc00069] or MetaCyc_GJIY_69_MONOMER
   KEGG R00130

16. Dephospho-CoA nucleotidohydrolase (MNXR1773_i), EC 3.6.1.9
   H2O + 3'-dephospho-CoA(2-) <-> 2 H(+) + AMP + D-pantetheine 4'-phosphate  (intracellular)
   Genes: coaD [RCAP_rcc01567]
   KEGG R03036

17. [Acyl-carrier-protein] 4'-pantetheine-phosphohydrolase (MNXR35616_i), EC 3.1.4.14
   H2O + holo-[acyl-carrier protein] <-> apo-[acyl-carrier protein] + D-pantetheine 4'-phosphate  (intracellular)
   KEGG R01623

18. CoA:apo-[acyl-carrier-protein] pantetheinephosphotransferase (MNXR35618_i), EC 2.7.8.-, 2.7.8.7
   CoA + apo-[acyl-carrier protein] <-> adenosine 3',5'-bisphosphate + holo-[acyl-carrier protein]  (intracellular)
   Genes: acpS [RCAP_rcc03313] or MetaCyc_GJIY_3357_MONOMER
   KEGG R01625

19. (R)-4'-Phosphopantothenate:L-cysteine ligase (MNXR4401_i), EC 6.3.2.5
   H(+) + diphosphate(3-) + AMP + N-[(R)-4-phosphonatopantothenoyl]-L-cysteinate <-> ATP + (R)-4'-phosphopantothenate + L-cysteine zwitterion  (intracellular)
   Genes: coaBC [RCAP_rcc00456]
   KEGG R04230

20. (R)-4'-Phosphopantothenate:L-cysteine ligase (MNXR4400_i), EC 6.3.2.5
   (R)-4'-phosphopantothenate + L-cysteine zwitterion + CTP(3-) <-> H(+) + diphosphate(3-) + CMP + N-[(R)-4-phosphonatopantothenoyl]-L-cysteinate  (intracellular)
   Genes: coaBC [RCAP_rcc00456] or MetaCyc_GJIY_467_MONOMER
   KEGG R04231

21. ATP:pantothenate 4'-phosphotransferase (MNXR15661_i), EC 2.7.1.33
   H(+) + N-[(R)-4-phosphonatopantothenoyl]-L-cysteinate + ADP <-> ATP + N-[(R)-pantothenoyl]-L-cysteinate  (intracellular)
   Genes: RCAP_RS07625 [RCAP_rcc01539]
   KEGG R04391

22. ATP:pantothenate 4'-phosphotransferase (MNXR4362_i), EC 2.7.1.33
   H(+) + (R)-4'-phosphopantothenate + ADP <-> ATP + (R)-pantothenate  (intracellular)
   Genes: RCAP_RS07625 [RCAP_rcc01539] or MetaCyc_GJIY_1563_MONOMER
   KEGG R03018